One subsystem of B22L (wtscott31/megasphaera-mjr8396c-gem), a genome-scale metabolic model of an organism or community that the file does not name: 34 reactions and 5 genes.

reaction | equation | compartment | EC | gene rule | PMID
D-Fructose 1-phosphate D-glyceraldehyde-3-phosphate-lyase | D-fructose-1-phosphate ⇌ Glycerone-phosphate + D-Glyceraldehyde | cytosol | 4.1.2.13 | NZ_CP007443_1_53 | -
D-fructose-1,6-bisphosphate D-glyceraldehyde-3-phosphate-lyase (glycerone-phosphate-forming) | D-fructose-1,6-bisphosphate ⇌ Glycerone-phosphate + Glyceraldehyde3-phosphate | cytosol | 4.1.2.13 | NZ_CP007443_1_53 | -
Sedoheptulose 1,7-bisphosphate D-glyceraldehyde-3-phosphate-lyase | Sedoheptulose 1,7-bisphosphate ⇌ D-Erythrose4-phosphate + Glycerone-phosphate | cytosol | 4.1.2.13 | NZ_CP007443_1_53 | -
beta-D-fructose-1,6-bisphosphate D-glyceraldehyde-3-phosphate-lyase (glycerone-phosphate-forming) | 1,6-di-O-phosphonato-beta-D-fructofuranose ⇌ Glycerone-phosphate + Glyceraldehyde3-phosphate | cytosol | 4.1.2.13 | NZ_CP007443_1_53 | -
D-Fructose 6-phosphate:D-glyceraldehyde-3-phosphate glycolaldehyde transferase | D-fructose-6-phosphate + Glyceraldehyde3-phosphate ⇌ D-Erythrose4-phosphate + D-Xylulose5-phosphate | cytosol | 2.2.1.1 | NZ_CP007443_1_890 | -
D-Ribulose-5-phosphate 3-epimerase | D-Ribulose5-phosphate ⇌ D-Xylulose5-phosphate | cytosol | 5.1.3.1 | NZ_CP007443_1_849 | -
Sedoheptulose-7-phosphate:D-glyceraldehyde-3-phosphate glycolaldehyde transferase | Glyceraldehyde3-phosphate + Sedoheptulose7-phosphate ⇌ ribose-5-phosphate + D-Xylulose5-phosphate | cytosol | 2.2.1.1 | NZ_CP007443_1_890 | -
D-ribose-5-phosphate aldose-ketose-isomerase | ribose-5-phosphate ⇌ D-Ribulose5-phosphate | cytosol | 5.3.1.6 | NZ_CP007443_1_370 | -
D-ribose-5-phosphate aldose-ketose-isomerase | alpha-D-Ribose 5-phosphate ⇌ D-Ribulose5-phosphate | cytosol | 5.3.1.6 | NZ_CP007443_1_370 | -
sedoheptulose-7-phosphate:D-glyceraldehyde-3-phosphate glycolaldehydetransferase | ribose-5-phosphate + Aminofructose 6-phosphate ⇌ Sedoheptulose7-phosphate + Iminoerythrose 4-phosphate | cytosol | 2.2.1.1 | NZ_CP007443_1_890 | -
sedoheptulose-7-phosphate:D-glyceraldehyde-3-phosphate glyceronetransferase | Glyceraldehyde3-phosphate + Sedoheptulose7-phosphate ⇌ D-fructose-6-phosphate + D-Erythrose4-phosphate | cytosol | 2.2.1.2 | NZ_CP007443_1_891 | -
ATP:D-fructose-6-phosphate 1-phosphotransferase | ATP + D-fructose-6-phosphate → H+ + ADP + D-fructose-1,6-bisphosphate | cytosol | 2.7.1.11 | - | -
CTP:D-fructose-6-phosphate 1-phosphotransferase | CTP + D-fructose-6-phosphate → H+ + CDP + D-fructose-1,6-bisphosphate | cytosol | 2.7.1.11 | - | -
UTP:D-fructose-6-phosphate 1-phosphotransferase | UTP + D-fructose-6-phosphate → H+ + UDP + D-fructose-1,6-bisphosphate | cytosol | 2.7.1.11 | - | -
ITP:D-fructose-6-phosphate 1-phosphotransferase | ITP + D-fructose-6-phosphate → H+ + IDP + D-fructose-1,6-bisphosphate | cytosol | 2.7.1.11 | - | -
beta-D-Fructose 6-phosphate:D-glyceraldehyde-3-phosphate glycolaldehyde transferase | Glyceraldehyde3-phosphate + 6-O-phosphonato-beta-D-fructofuranose ⇌ D-Erythrose4-phosphate + D-Xylulose5-phosphate | cytosol | 2.2.1.1 | NZ_CP007443_1_890 | -
D-xylulose-5-phosphate:thiamin diphosphate glycolaldehydetransferase | TPP + D-Xylulose5-phosphate ⇌ Glyceraldehyde3-phosphate + 2-(1,2-Dihydroxyethyl)-TPP | cytosol | 2.2.1.1 | NZ_CP007443_1_890 | -
Sedoheptulose-7-phosphate:D-glyceraldehyde-3-phosphate glycolaldehyde transferase | Glyceraldehyde3-phosphate + Sedoheptulose7-phosphate ⇌ D-Xylulose5-phosphate + alpha-D-Ribose 5-phosphate | cytosol | 2.2.1.1 | NZ_CP007443_1_890 | -
sedoheptulose-7-phosphate:D-glyceraldehyde-3-phosphate glycolaldehydetransferase | Aminofructose 6-phosphate + alpha-D-Ribose 5-phosphate ⇌ Sedoheptulose7-phosphate + Iminoerythrose 4-phosphate | cytosol | 2.2.1.1 | NZ_CP007443_1_890 | -
ATP:Sedoheptulose 7-phosphate 1-phosphotransferase | ATP + Sedoheptulose7-phosphate → H+ + ADP + Sedoheptulose 1,7-bisphosphate | cytosol | 2.7.1.11 | - | -
CTP:Sedoheptulose 7-phosphate 1-phosphotransferase | CTP + Sedoheptulose7-phosphate → H+ + CDP + Sedoheptulose 1,7-bisphosphate | cytosol | 2.7.1.11 | - | -
UTP:Sedoheptulose 7-phosphate 1-phosphotransferase | UTP + Sedoheptulose7-phosphate → H+ + UDP + Sedoheptulose 1,7-bisphosphate | cytosol | 2.7.1.11 | - | -
ITP:Sedoheptulose 7-phosphate 1-phosphotransferase | ITP + Sedoheptulose7-phosphate → H+ + IDP + Sedoheptulose 1,7-bisphosphate | cytosol | 2.7.1.11 | - | -
D-Sedoheptulose-7-phosphate:thiamin diphosphate glycolaldehydetransferase | TPP + Sedoheptulose7-phosphate ⇌ ribose-5-phosphate + 2-(1,2-Dihydroxyethyl)-TPP | cytosol | 2.2.1.1 | NZ_CP007443_1_890 | -
D-Sedoheptulose-7-phosphate:thiamin diphosphate glycolaldehydetransferase | TPP + Sedoheptulose7-phosphate ⇌ 2-(1,2-Dihydroxyethyl)-TPP + alpha-D-Ribose 5-phosphate | cytosol | 2.2.1.1 | NZ_CP007443_1_890 | -
ATP:D-tagatose-6-phosphate 1-phosphotransferase | ATP + D-Tagatose 6-phosphate → H+ + ADP + D-Tagatose 1,6-biphosphate | cytosol | 2.7.1.11 | - | -
CTP:D-Tagatose 6-phosphate 1-phosphotransferase | CTP + D-Tagatose 6-phosphate → H+ + CDP + D-Tagatose 1,6-biphosphate | cytosol | 2.7.1.11 | - | -
UTP:D-Tagatose 6-phosphate 1-phosphotransferase | UTP + D-Tagatose 6-phosphate → H+ + UDP + D-Tagatose 1,6-biphosphate | cytosol | 2.7.1.11 | - | -
ITP:D-Tagatose 6-phosphate 1-phosphotransferase | ITP + D-Tagatose 6-phosphate → H+ + IDP + D-Tagatose 1,6-biphosphate | cytosol | 2.7.1.11 | - | -
CTP:D-fructose-6-phosphate 1-phosphotransferase | CTP + 6-O-phosphonato-beta-D-fructofuranose → H+ + CDP + 1,6-di-O-phosphonato-beta-D-fructofuranose | cytosol | 2.7.1.11 | - | -
UTP:D-fructose-6-phosphate 1-phosphotransferase | UTP + 6-O-phosphonato-beta-D-fructofuranose → H+ + UDP + 1,6-di-O-phosphonato-beta-D-fructofuranose | cytosol | 2.7.1.11 | - | -
ITP:D-fructose-6-phosphate 1-phosphotransferase | ITP + 6-O-phosphonato-beta-D-fructofuranose → H+ + IDP + 1,6-di-O-phosphonato-beta-D-fructofuranose | cytosol | 2.7.1.11 | - | -
ATP:D-fructose-6-phosphate 1-phosphotransferase | ATP + 6-O-phosphonato-beta-D-fructofuranose → H+ + ADP + 1,6-di-O-phosphonato-beta-D-fructofuranose | cytosol | 2.7.1.11 | - | -
Ribulose Phosphate 3 Epimerase | L-ribulose-5-phosphate ⇌ L-Xylulose 5-phosphate | cytosol | 5.1.3.1 | NZ_CP007443_1_849 | -

Subsystem: formaldehyde assimilation II (assimilatory RuMP Cycle)